One subsystem of Campylobacter jejuni subsp. jejuni CF93-6 (ModelSEED/ProjectNotebooks), a genome-scale metabolic model of Campylobacter jejuni subsp. jejuni: 9 reactions and 8 genes.
The model file names no subsystems; reactions are grouped by the subsystem or pathway that their identifiers have in BiGG, VMH, KEGG or MetaCyc, so a group may be only a fragment of its pathway.

- L-2-Amino-6-oxopimelate → H2O + tetrahydrodipicolinate + H+ in the cytosol. rxn03012 (EC 3.5.99.-), spontaneous (no gene).
- NADP + tetrahydrodipicolinate ⇌ Dihydrodipicolinate + NADPH + H+ in the cytosol. 2,3,4,5-Tetrahydrodipicolinate:NADP+ oxidoreductase (EC 1.3.1.26), encoded by peg_1333.
- Succinyl-CoA + H2O + tetrahydrodipicolinate ⇌ CoA + N-Succinyl-L-2-amino-6-oxopimelate in the cytosol. Succinyl-CoA:2,3,4,5-tetrahydropyridine-2,6-dicarboxylate (EC 2.3.1.117), encoded by peg_1520.
- 2-Oxoglutarate + N-Succinyl-L-2,6-diaminopimelate ⇌ L-Glutamate + N-Succinyl-L-2-amino-6-oxopimelate in the cytosol. N-Succinyl-L-2,6-diaminoheptanedioate:2-ocoglytarate (EC 2.6.1.17), encoded by peg_1358.
- H2O + N-Succinyl-L-2,6-diaminopimelate ⇌ Succinate + LL-2,6-Diaminopimelate in the cytosol. N-Succinyl-LL-2,6-diaminoheptanedioate amidohydrolase (EC 3.5.1.18), encoded by peg_1045.
- LL-2,6-Diaminopimelate ⇌ meso-2,6-Diaminopimelate in the cytosol. LL-2,6-Diaminoheptanedioate 2-epimerase (EC 5.1.1.7), encoded by peg_1592.
- meso-2,6-Diaminopimelate + H+ → L-Lysine + CO2 in the cytosol. meso-2,6-Diaminoheptanedioate carboxy-lyase (EC 4.1.1.20), encoded by peg_598.
- UDP-N-acetylmuramoyl-L-alanyl-D-glutamate + ATP + meso-2,6-Diaminopimelate → Phosphate + ADP + UDP-N-acetylmuramoyl-L-alanyl-D-gamma-glutamyl-meso-2-6-diaminopimelate + H+ in the cytosol. UDP-N-acetylmuramoyl-L-alanyl-D-glutamate:meso-2,6- (EC 6.3.2.13), encoded by peg_1483.
- ATP + Ala-Ala + UDP-N-acetylmuramoyl-L-alanyl-D-gamma-glutamyl-meso-2-6-diaminopimelate → Phosphate + ADP + UDP-N-acetylmuramoyl-L-alanyl-D-glutamyl-6-carboxy-L-lysyl-D-alanyl- D-alanine + H+ in the cytosol. UDP-N-acetylmuramoyl-L-alanyl-D-glutamyl-meso-2,6- (EC 6.3.2.10, 6.3.2.15), encoded by peg_931.

Genes: peg_598, peg_1333, peg_1520, peg_1358, peg_1045, peg_1592, peg_931, peg_1483

Subsystem: Lysine biosynthesis